KBase model GCF_000209675.1: beta-Alanine metabolism
Organism: Gallibacterium anatis UMN179
4 reactions and 3 genes.
The model file names no subsystems; reactions are grouped by the subsystem or pathway that their identifiers have in BiGG, VMH, KEGG or MetaCyc, so a group may be only a fragment of its pathway.

1. 3-Oxopropanoate:NAD+ oxidoreductase (decarboxylating, CoA-acetylating), EC 1.2.1.18, 1.2.1.27
   NAD + CoA + 3-Oxopropanoate <=> NADH + CO2 + Acetyl-CoA  (cytosol)
   Genes: UMN179_RS07390

2. 3-Hydroxypropionyl-CoA hydro-lyase, EC 4.2.1.116, 4.2.1.17
   3-Hydroxypropanoyl-CoA <=> H2O + Acrylyl-CoA  (cytosol)
   Genes: UMN179_RS08305 and UMN179_RS07465

3. L-aspartate 1-carboxy-lyase (beta-alanine-forming), EC 4.1.1.11, 4.1.1.15
   L-Aspartate + H+ => CO2 + beta-Alanine  (cytosol)

4. (R)-Pantoate:beta-alanine ligase (AMP-forming), EC 6.3.2.1
   ATP + beta-Alanine + Pantoate => PPi + AMP + 2 H+ + PAN  (cytosol)

Genes: UMN179_RS07390, UMN179_RS08305, UMN179_RS07465